Streptomycin biosynthesis in an organism or community that the file does not name
Subsystem of Streptococcus_37 (cgj-tang/MAMBO_MCMC_run), a genome-scale metabolic model of an organism or community that the file does not name. It holds 6 reactions and 6 genes.
The model file names no subsystems; reactions are grouped by the subsystem or pathway that their identifiers have in BiGG, VMH, KEGG or MetaCyc, so a group may be only a fragment of its pathway.

- Glucose-1-phosphate + TTP <-> PPi + dTDPglucose in the cytosol_0. dTTP:alpha-D-glucose-1-phosphate thymidylyltransferase (EC 2.7.7.24), encoded by kb|g.3258.peg.1579.
- dTDPglucose -> H2O + dTDP-4-oxo-6-deoxy-D-glucose in the cytosol_0. dTDPglucose 4,6-hydro-lyase (EC 4.2.1.46), encoded by kb|g.3258.peg.1284.
- dTDP-4-oxo-6-deoxy-D-glucose <-> dTDP-4-oxo-L-rhamnose in the cytosol_0. dTDP-4-dehydro-6-deoxy-D-glucose 3,5-epimerase (EC 5.1.3.13), encoded by kb|g.3258.peg.1446.
- NADP + dTDP-rhamnose <-> NADPH + H+ + dTDP-4-oxo-L-rhamnose in the cytosol_0. dTDP-6-deoxy-L-mannose:NADP+ 4-oxidoreductase (EC 1.1.1.133), encoded by kb|g.3258.peg.131.
- H2O + Inositol 3-phosphate -> Phosphate + H+ + L-Inositol in the cytosol_0. 1D-myo-Inositol 3-phosphate phosphahydrolase (EC 3.1.3.25), encoded by kb|g.3258.peg.5.
- ATP + D-Glucose <-> ADP + D-glucose-6-phosphate in the cytosol_0. ATP:D-glucose 6-phosphotransferase (EC 2.7.1.1, 2.7.1.2), encoded by kb|g.3258.peg.1939.